Cardiolipin Biosynthesis CL(i-12:0/13:0/a-13:0/22:0) (SMP0669761)

Organism: Rattus norvegicus
Category: Metabolite Pathway / Metabolic
Propagated by homology from SMP0228062

Description
Cardiolipin (CL) is an important component of the inner mitochondrial membrane where it constitutes about 20% of the total lipid composition. It is essential for the optimal function of numerous enzymes that are involved in mitochondrial energy metabolism (Wikipedia). Cardiolipin biosynthesis occurs mainly in the mitochondria, but there also exists an alternative synthesis route for CDP-diacylglycerol that takes place in the endoplasmic reticulum. This second route may supplement this pathway. All membrane-localized enzymes are coloured dark green in the image. First, dihydroxyacetone phosphate (or glycerone phosphate) from glycolysis is used by the cytosolic enzyme glycerol-3-phosphate dehydrogenase [NAD(+)] to synthesize sn-glycerol 3-phosphate. Second, the mitochondrial outer membrane enzyme glycerol-3-phosphate acyltransferase esterifies an acyl-group to the sn-1 position of sn-glycerol 3-phosphate to form 1-acyl-sn-glycerol 3-phosphate (lysophosphatidic acid or LPA). Third, the enzyme 1-acyl-sn-glycerol-3-phosphate acyltransferase converts LPA into phosphatidic acid (PA or 1,2-diacyl-sn-glycerol 3-phosphate) by esterifying an acyl-group to the sn-2 position of the glycerol backbone. PA is then transferred to the inner mitochondrial membrane to continue cardiolipin synthesis. Fourth, magnesium-dependent phosphatidate cytidylyltransferase catalyzes the conversion of PA into CDP-diacylglycerol. Fifth, CDP-diacylglycerol--glycerol-3-phosphate 3-phosphatidyltransferase synthesizes phosphatidylglycerophosphate (PGP). Sixth, phosphatidylglycerophosphatase and protein-tyrosine phosphatase dephosphorylates PGP to form phosphatidylglycerol (PG). Last, cardiolipin synthase catalyzes the synthesis of cardiolipin by transferring a phosphatidyl group from a second CDP-diacylglycerol to PG. It requires a divalent metal cation cofactor.

References
PMID 15057822, PMID 22673903, PMID 15489334, PMID 15632090